AGORA2 Streptococcus equi subsp zooepidemicus MGCS10565: Glycolysis/gluconeogenesis
Organism: Streptococcus equi subsp zooepidemicus MGCS10565
31 reactions and 27 genes.

1. 6-phospho-beta-glucosidase (6PHBG), EC 3.2.1.86
   Water + Salicin 6-phosphate → 2-(Hydroxymethyl)phenol + D-Glucose 6-phosphate  (cytosol)
   Genes: SEZ_RS06670

2. alpha-D-Glucose 6-phosphate ketol-isomerase (G6PI), EC 5.3.1.9
   D-Glucose 6-phosphate ⇌ beta-D-glucose 6-phosphate  (cytosol)
   Genes: SEZ_RS01150

3. beta-D-Glucose 6-phosphate ketol-isomerase (G6PI3), EC 5.3.1.9
   beta-D-glucose 6-phosphate ⇌ D-Fructose 6-phosphate  (cytosol)
   Genes: SEZ_RS01150

4. Phosphofructokinase (PFK), EC 2.7.1.11
   ATP + D-Fructose 6-phosphate → ADP + D-Fructose 1,6-bisphosphate + proton  (cytosol)
   Genes: 552526.8.906_22.peg

5. Fructose-Bisphosphate Aldolase (FBA), EC 4.1.2.13
   D-Fructose 1,6-bisphosphate ⇌ Dihydroxyacetone phosphate + Glyceraldehyde 3-phosphate  (cytosol)
   Genes: 552526.8.1754_5.peg

6. Triose-Phosphate Isomerase (TPI), EC 5.3.1.1
   Dihydroxyacetone phosphate ⇌ Glyceraldehyde 3-phosphate  (cytosol)
   Genes: 552526.8.1348_45.peg

7. glyceraldehyde-3-phosphate dehydrogenase (NADP+) irreversible (D_GLY3PRi)
   Glyceraldehyde 3-phosphate + Water + Nicotinamide adenine dinucleotide phosphate → 3-Phospho-D-glycerate + 2 proton + Nicotinamide adenine dinucleotide phosphate - reduced  (cytosol)
   Genes: SEZ_RS03805

8. Phosphoglycerate Kinase (PGK), EC 2.7.2.3
   3-Phospho-D-glycerate + ATP ⇌ 3-Phospho-D-glyceroyl phosphate + ADP  (cytosol)
   Genes: 552526.8.283_30.peg

9. Glyceraldehyde-3-Phosphate Dehydrogenase (GAPD), EC 1.2.1.12, 1.2.1.59
   Glyceraldehyde 3-phosphate + Nicotinamide adenine dinucleotide + hydrogenphosphate ⇌ 3-Phospho-D-glyceroyl phosphate + proton + Nicotinamide adenine dinucleotide - reduced  (cytosol)

10. D-Glyceraldehyde-3-phosphate:NADP+ oxidoreductase(phosphorylating) (GAPD_NADP), EC 1.2.1.13, 1.2.1.59
   Glyceraldehyde 3-phosphate + Nicotinamide adenine dinucleotide phosphate + hydrogenphosphate ⇌ 3-Phospho-D-glyceroyl phosphate + proton + Nicotinamide adenine dinucleotide phosphate - reduced  (cytosol)
   Genes: 552526.8.787_12.peg

11. Phosphoglycerate Mutase (PGM), EC 5.4.2.1, 5.4.2.11, 5.4.2.12
   D-Glycerate 2-phosphate ⇌ 3-Phospho-D-glycerate  (cytosol)
   Genes: 552526.8.657_33.peg

12. Glucose-6-Phosphate Isomerase (PGI), EC 5.3.1.9
   D-Glucose 6-phosphate ⇌ D-Fructose 6-phosphate  (cytosol)
   Genes: 552526.8.209_27.peg

13. phosphoglucomutase (PGMT2), EC 5.4.2.2
   beta D-Glucose 1-phosphate ⇌ beta-D-glucose 6-phosphate  (cytosol)
   Genes: SEZ_RS06300

14. Phosphoglucomutase (PGMT), EC 5.4.2.2, 5.4.2.5, 5.4.2.8
   D-Glucose 1-phosphate ⇌ D-Glucose 6-phosphate  (cytosol)
   Genes: SEZ_RS04645

15. Salicin 6 phosphate glucohydrolase (6PHBG2), EC 3.2.1.86
   Water + Salicin 6-phosphate → 2-(Hydroxymethyl)phenol + beta-D-glucose 6-phosphate  (cytosol)
   Genes: SEZ_RS06670

16. Arbutin 6-phosphate glucohydrolase (AB6PGH), EC 3.2.1.86
   Arbutin 6-phosphate + Water → D-Glucose 6-phosphate + Hydroquinone  (cytosol)
   Genes: SEZ_RS06670

17. Arbutin 6-phosphate glucohydrolase (AB6PGH2), EC 3.2.1.86
   Arbutin 6-phosphate + Water → beta-D-glucose 6-phosphate + Hydroquinone  (cytosol)
   Genes: SEZ_RS06670

18. Acetyl Coenzyme A Synthetase (ACS), EC 6.2.1.1
   Acetate + ATP + Coenzyme A → Acetyl-CoA + AMP + Diphosphate  (cytosol)

19. pyruvate dehydrogenase (dihydrolipoamide) reversible (PDHbr), EC 2.3.1.12
   S-Acetyldihydrolipoamide + Coenzyme A ⇌ Acetyl-CoA + dihydrolipoamide  (cytosol)
   Genes: SEZ_RS05955

20. pyruvate dehydrogenase (dihydrolipoamide dehydrogenase) (PDHc), EC 1.8.1.4
   dihydrolipoamide + Nicotinamide adenine dinucleotide → proton + lipoamide + Nicotinamide adenine dinucleotide - reduced  (cytosol)
   Genes: SEZ_RS05950 or SEZ_RS01810

21. alcohol dehydrogenase (ethanol) (ALCD2x), EC 1.1.1.1, 1.1.1.71
   Ethanol + Nicotinamide adenine dinucleotide ⇌ Acetaldehyde + proton + Nicotinamide adenine dinucleotide - reduced  (cytosol)
   Genes: SEZ_RS00320 or SEZ_RS00305

22. 6-phospho-beta-glucosidase (BGLA1), EC 3.2.1.86
   6-Phospho-beta-D-glucosyl-(1,4)-D-glucose + Water → D-Glucose 6-phosphate + D-glucose  (cytosol)
   Genes: SEZ_RS06670

23. aldose 1-epimerase (glucose), reversible (GALM1r), EC 5.1.3.3
   beta D-glucose ⇌ D-glucose  (cytosol)
   Genes: SEZ_RS08520

24. Hexokinase (D-Glucose:ATP) (HEX1), EC 2.7.1.1, 2.7.1.2
   ATP + D-glucose → ADP + D-Glucose 6-phosphate + proton  (cytosol)
   Genes: SEZ_RS02990

25. Enolase (ENO), EC 4.2.1.11
   D-Glycerate 2-phosphate ⇌ Water + Phosphoenolpyruvate  (cytosol)
   Genes: 552526.8.796_3.peg

26. Pyruvate Kinase (PYK), EC 2.7.1.40
   ADP + proton + Phosphoenolpyruvate → ATP + Pyruvate  (cytosol)
   Genes: 552526.8.907_36.peg

27. L-Lactate Dehydrogenase (LDH_L), EC 1.1.1.27
   L-lactate + Nicotinamide adenine dinucleotide ⇌ proton + Nicotinamide adenine dinucleotide - reduced + Pyruvate  (cytosol)
   Genes: SEZ_RS05015

28. fructose-1-phosphate kinase (FRUK), EC 2.7.1.56
   ATP + D-Fructose 1-phosphate → ADP + D-Fructose 1,6-bisphosphate + proton  (cytosol)
   Genes: SEZ_RS05415 and SEZ_RS02390

29. glucose-1-phosphate adenylyltransferase (GLGC), EC 2.7.7.27
   ATP + D-Glucose 1-phosphate + proton → ADP alpha-D-glucoside(2-) + Diphosphate  (cytosol)
   Genes: SEZ_RS03905 and SEZ_RS03910

30. ATPD-glucose 6-phosphotransferase (HEXb), EC 2.7.1.1
   ATP + beta D-glucose → ADP + beta-D-glucose 6-phosphate + proton  (cytosol)
   Genes: SEZ_RS02990

31. Phosphofructokinase (PFK_2), EC 2.7.1.11
   ATP + D-Tagatose 6-phosphate → ADP + proton + D-Tagatose 1,6-biphosphate  (cytosol)
   Genes: (SEZ_RS02390 and SEZ_RS05415) or SEZ_RS04360

Genes: SEZ_RS06670, SEZ_RS00320, SEZ_RS00305, SEZ_RS03805, 552526.8.796_3.peg, 552526.8.1754_5.peg, SEZ_RS05415, SEZ_RS02390, SEZ_RS01150, SEZ_RS08520, 552526.8.787_12.peg, SEZ_RS03905, SEZ_RS03910, SEZ_RS02990, SEZ_RS05015, SEZ_RS05955, SEZ_RS05950, SEZ_RS01810, 552526.8.906_22.peg, SEZ_RS04360, 552526.8.209_27.peg, 552526.8.283_30.peg, 552526.8.657_33.peg, SEZ_RS04645, SEZ_RS06300, 552526.8.907_36.peg, 552526.8.1348_45.peg